Bifidobacterium_asteroides_PRL2011GF (mSoraya/microbial_interactions), a genome-scale metabolic model of Bifidobacterium asteroides PRL2011: subsystems with one or two reactions
The model file names no subsystems; reactions are grouped by the subsystem or pathway that their identifiers have in BiGG, VMH, KEGG or MetaCyc, so a group may be only a fragment of its pathway.

Ubiquinone and other terpenoid-quinone biosynthesis
1. 2 succinyl 6 hydroxy 2 4 cyclohexadiene 1 carboxylate synthase, EC 2.2.1.9, 2.5.1.64, 4.1.1.71
   2-Oxoglutarate + H+ + Isochorismate => 2-Succinyl-6-hydroxy-2,4-cyclohexadiene-1-carboxylate + CO2 + Pyruvate  (cytosol)

Transport, Outer Membrane
1. 3,4DHBZt2
   3,4-Dihydroxybenzoate [extracellular space] <=> 3,4-Dihydroxybenzoate [periplasm]
2. 4-hydroxyphenylacetate transport via diffusion (extracellular to periplasm)
   4-Hydroxyphenylacetate [extracellular space] <=> 4-Hydroxyphenylacetate [periplasm]
   Genes: WP_015021691.1

Aromatic Acid Breakdown
1. HPA permease
   H+ [periplasm] + 3 Hydroxyphenylacetic acid [periplasm] => H+ [cytosol] + 3 Hydroxyphenylacetic acid [cytosol]
   Genes: WP_015021708.1
2. HPA monooxygenase, EC 1.14.14.9
   H+ + Nicotinamide adenine dinucleotide - reduced + O2 + 3 Hydroxyphenylacetic acid => H2O + Nicotinamide adenine dinucleotide + 3-4-Dihydroxyphenylacetate  (cytosol)

Aromatic Compounds Degradation, B Ketoadipate pathway
1. 4 hydroxybenzoate NADPHoxygen oxidoreductase  3 hydroxylating, EC 1.14.13.33
   4-Hydroxybenzoate + H+ + Nicotinamide adenine dinucleotide phosphate - reduced + O2 => H2O + Nicotinamide adenine dinucleotide phosphate + 3,4-Dihydroxybenzoate  (cytosol)

Aminosugars metabolism
1. Phosphoacetylglucosamine mutase, EC 5.4.2.3
   N-Acetyl-D-glucosamine 6-phosphate <=> N-Acetyl-D-glucosamine 1-phosphate  (cytosol)
   Genes: WP_015021457.1

Nucleotide Metabolism
1. Adenylate kinase (Inorganic triphosphate), EC 2.7.4.3
   AMP + Inorganic triphosphate <=> ADP + Diphosphate  (cytosol)
   Genes: WP_015022338.1
2. CTP synthase  NH3, EC 6.3.4.2
   ATP + Ammonium + UTP => ADP + CTP + 2 H+ + Phosphate  (cytosol)
   Genes: WP_015021904.1

Nucleotides
1. Adenylate kinase (d form)
   DAMP + DATP <=> 2 DADP  (cytosol)
   Genes: WP_015022338.1
2. Adenylate kinase
   CTP + DCMP <=> CDP + DCDP  (cytosol)

Purine metabolism (De novo)
1. Phosphoribosylaminoimidazole carboxylase  ATP dependent
   5-amino-1-(5-phospho-D-ribosyl)imidazole + ATP + CO2 + H2O => 5-amino-1-(5-phospho-D-ribosyl)imidazole-4-carboxylate + ADP + 2 H+ + Phosphate  (cytosol)
   Genes: WP_015022177.1 and WP_015022178.1

Glycerolipid metabolism
1. Alcohol dehydrogenase  glycerol  NADP, EC 1.1.1.72
   D-Glyceraldehyde + H+ + Nicotinamide adenine dinucleotide phosphate - reduced => Glycerol + Nicotinamide adenine dinucleotide phosphate  (cytosol)
   Genes: WP_033510833.1 or WP_052108387.1

Redox Metabolism
1. Aldehyde dehydrogenase  formaldehyde  NAD, EC 1.2.1.46
   Formaldehyde + H2O + Nicotinamide adenine dinucleotide => Formate + 2 H+ + Nicotinamide adenine dinucleotide - reduced  (cytosol)
   Genes: WP_015021460.1 or WP_015021798.1

Cellulose Metabolism
1. Celluase
   2 H2O + Cellulose (n=6 repeating units) => 3 Cellobiose  (cytosol)

Purine metabolism
1. Deoxyadenosine kinase, EC 2.7.1.76
   ATP + Deoxyadenosine => ADP + DAMP + H+  (cytosol)
2. Deoxyguanosine kinase, EC 2.7.1.113, 2.7.1.145, 2.7.1.74
   ATP + Deoxyguanosine => ADP + DGMP + H+  (cytosol)

Fatty acid activation
1. Fatty acid  CoA ligase  hexadecanoate, EC 6.2.1.3
   ATP + Coenzyme A + Hexadecanoate (n-C16:0) => AMP + Palmitoyl-CoA (n-C16:0CoA) + Diphosphate  (cytosol)
   Genes: WP_015021746.1 or WP_081581022.1
2. Fatty-acid--CoA ligase (octanoate), EC 6.2.1.3
   ATP + Coenzyme A + Octanoate (n-C8:0) => AMP + Octanoyl-CoA (n-C8:0CoA) + Diphosphate  (cytosol)

Fatty Acid Metabolism
1. Fatty acid synthase  n C161
   4 H+ + Malonyl-CoA + 3 Nicotinamide adenine dinucleotide phosphate - reduced + O2 + Tetradecanoate (n-C14:0) => CO2 + Coenzyme A + 3 H2O + Hexadecenoate (n-C16:1) + 3 Nicotinamide adenine dinucleotide phosphate  (cytosol)

Phosphate and sulfur
1. FmnRD dependent monooxygenase  methanesulfonate
   Methanesulfonate + O2 + Flavin mononucleotide reduced => Formaldehyde + FMN + H+ + H2O + Sulfite  (cytosol)

Galactose metabolism
1. Galactose 1 phosphate uridylyltransferase, EC 2.7.7.64
   Alpha-D-Galactose 1-phosphate + H+ + UTP <=> Diphosphate + UDPgalactose  (cytosol)
   Genes: WP_015021433.1
2. Raffinose galactohydrolase, EC 3.2.1.22
   H2O + Raffinose => D-Galactose + Sucrose  (cytosol)
   Genes: WP_015021102.1

Glucan Metabolism
1. Glucan hydrolysis by beta-1,4- and beta-1,3 glucosidase
   3 H2O + Beta-1,3/1,4-glucan (Barley, n=4, Glc beta1->3,4 Glc) => 4 D-Glucose  (cytosol)
   Genes: WP_015021504.1 or WP_015022086.1
2. Glucan hydrolysis by beta-1,4- and beta-1,3 glucosidase
   5 H2O + Beta-1,3/1,4-glucan (Barley, n=6, Glc beta1->3,4 Glc) => 6 D-Glucose  (cytosol)
   Genes: WP_015021504.1 or WP_015022086.1

Glutamate metabolism
1. Glutamate dehydrogenase (NADP), EC 1.4.1.4
   L-Glutamate + H2O + Nicotinamide adenine dinucleotide phosphate <=> 2-Oxoglutarate + H+ + Nicotinamide adenine dinucleotide phosphate - reduced + Ammonium  (cytosol)
   Genes: WP_015022333.1
2. Glutamate synthase (NADPH), EC 1.4.1.13
   2-Oxoglutarate + L-Glutamine + H+ + Nicotinamide adenine dinucleotide phosphate - reduced => 2 L-Glutamate + Nicotinamide adenine dinucleotide phosphate  (cytosol)
   Genes: WP_015021868.1 and WP_033511191.1

Glyoxylate Metabolism
1. Glycerate kinase, EC 2.7.1.31
   ATP + (R)-Glycerate => 3-Phospho-D-glycerate + ADP + H+  (cytosol)
   Genes: WP_015021461.1

Glyoxylate and dicarboxylate metabolism
1. Glycolate oxidase, EC 1.1.3.15
   Glycolate + O2 => Glyoxylate + Hydrogen peroxide  (cytosol)

Calvin cycle/Pentose phosphate pathway
1. Glyoxalase I; Ni-dependent, EC 4.4.1.5
   (R)-S-Lactoylglutathione <=> Reduced glutathione + Methylglyoxal  (cytosol)

Tyrosine metabolism
1. 2-hydroxyhepta-2,4-diene-1,7-dioate isomerase
   2-Hydroxyhepta-2-4-dienedioate <=> 2-Oxohept-3-ene-1,7-dioate  (cytosol)
   Genes: WP_015022523.1

Glycine, serine, alanine, and threonine metabolism
1. HSDx, EC 1.1.1.3
   L-Homoserine + Nicotinamide adenine dinucleotide <=> L-Aspartate 4-semialdehyde + H+ + Nicotinamide adenine dinucleotide - reduced  (cytosol)
   Genes: WP_015022464.1
2. Threonine aldolase, EC 4.1.2.5
   L-Threonine => Acetaldehyde + Glycine  (cytosol)
   Genes: WP_015022154.1

Central Metabolism
1. Inositol 2-dehydrogenase, EC 1.1.1.18
   Myo-Inositol + Nicotinamide adenine dinucleotide => H+ + Nicotinamide adenine dinucleotide - reduced + 2-Inosose  (cytosol)

Laminarine Metabolism
1. Laminaribiase
   H2O + Laminaribiose => 2 D-Glucose  (cytosol)
   Genes: WP_015021504.1 or WP_015022086.1

Photosynthesis
1. Mehler reaction, EC 1.6.3.2
   H+ + Nicotinamide adenine dinucleotide phosphate - reduced + 0.5 O2 => H2O + Nicotinamide adenine dinucleotide phosphate  (cytosol)
   Genes: WP_033511531.1

Inositol phosphate metabolism
1. Myo Inositol 1 phosphate synthase, EC 5.5.1.4
   D-Glucose 6-phosphate => 1D-myo-Inositol 1-phosphate  (cytosol)
   Genes: WP_015022542.1

NAD Metabolism
1. Nicotinate-mononucleotide adenylyltransferase, EC 6.3.5.1
   ATP + Deamino-NAD+ + L-Glutamine + H2O => AMP + L-Glutamate + H+ + Nicotinamide adenine dinucleotide + Diphosphate  (cytosol)
   Genes: WP_015021697.1

Nicotinate and nicotinamide metabolism
1. NAPRTase, EC 2.4.2.11
   H+ + Nicotinate + 5-Phospho-alpha-D-ribose 1-diphosphate => Nicotinate D-ribonucleotide + Diphosphate  (cytosol)
   Genes: WP_015021384.1

Biomass and maintenance functions
1. Nucleoside-triphosphatase (ATP), EC 3.6.4.9
   ATP + H2O => ADP + H+ + Phosphate  (cytosol)
   Genes: WP_015021196.1 or WP_015022126.1
2. ATP maintenance requirement, EC 3.6.1.15, 3.6.1.3, 3.6.1.5
   ATP + H2O => ADP + H+ + Phosphate  (cytosol)
   Genes: none (spontaneous)

Nitrite metabolism
1. NTRARz
   Nitrate + Reduced thioredoxin => H2O + Nitrite + Oxidized thioredoxin  (cytosol)
   Genes: WP_015021096.1

Nitrogen metabolism
1. Nitrite Reductase (Ubiquinole-8, periplasm)
   3 Ubiquinol-8 [cytosol] + 2 H+ [periplasm] + Nitrite [periplasm] => 3 Ubiquinone-8 [cytosol] + 2 H2O [periplasm] + Ammonium [periplasm]
2. Nitrite Reductase (Menaquinole-8, periplasm)
   3 Menaquinol 8 [cytosol] + 2 H+ [periplasm] + Nitrite [periplasm] => 3 Menaquinone 8 [cytosol] + 2 H2O [periplasm] + Ammonium [periplasm]

Amino Acid Metabolism
1. Pyridoxal-5-phosphate synthase
   Glyceraldehyde 3-phosphate + L-Glutamine + Alpha-D-Ribose 5-phosphate => L-Glutamate + H+ + 3 H2O + Phosphate + Pyridoxal 5'-phosphate  (cytosol)
2. Ornithine transacetylase, EC 2.3.1.35
   N2-Acetyl-L-ornithine + L-Glutamate <=> N-Acetyl-L-glutamate + Ornithine  (cytosol)
   Genes: WP_015022066.1

Sulfur metabolism
1. PAPSSH, EC 3.6.2.2
   H2O + 3'-Phosphoadenylyl sulfate => 2 H+ + Adenosine 3',5'-bisphosphate + Sulfate  (cytosol)
2. Sulfite reductase (NADPH2), EC 1.8.1.2
   5 H+ + 3 Nicotinamide adenine dinucleotide phosphate - reduced + Sulfite => 3 H2O + Hydrogen sulfide + 3 Nicotinamide adenine dinucleotide phosphate  (cytosol)

Respiration
1. Polyphosphate kinase
   ATP + Diphosphate => ADP + Inorganic triphosphate  (cytosol)
   Genes: WP_015022558.1

Nucleotides and nucleic acids
1. Phosphoribosylaminoimidazole synthetase, EC 6.3.3.1
   ATP + 2-(Formamido)-N1-(5-phospho-D-ribosyl)acetamidine => ADP + 5-amino-1-(5-phospho-D-ribosyl)imidazole + H+ + Phosphate  (cytosol)
   Genes: WP_015022170.1

Raffinose Metabolism
1. Raffinose hydrolyzing enzyme, EC 3.2.1.26
   H2O + Raffinose => D-Fructose + Melibiose  (cytosol)
   Genes: WP_015021529.1

Alternate Carbon source
1. Raffinose hydrolase, EC 3.2.1.26
   H2O + Raffinose => D-Fructose + Melibiose  (periplasm)
   Genes: WP_015021529.1

Fructose and mannose metabolism
1. D sorbitol dehydrogenase  D fructose producing, EC 1.1.1.15
   Nicotinamide adenine dinucleotide + D-Sorbitol => D-Fructose + H+ + Nicotinamide adenine dinucleotide - reduced  (cytosol)

Secondary transporters
1. D sorbitol transport in via proton symport
   H+ [extracellular space] + D-Sorbitol [extracellular space] => H+ [cytosol] + D-Sorbitol [cytosol]
   Genes: WP_015022651.1

Oxidoreduction of electron transfer metabolites
1. Succinyl-coA reductase (NADPH), EC 1.2.1.76
   H+ + Nicotinamide adenine dinucleotide phosphate - reduced + Succinyl-CoA <=> Coenzyme A + Nicotinamide adenine dinucleotide phosphate + Succinic semialdehyde  (cytosol)

Cofactor and Prosthetic Group Metabolism
1. Hydrogen peroxide reductase (thioredoxin), EC 1.11.1.16
   Hydrogen peroxide + Reduced thioredoxin => 2 H2O + Oxidized thioredoxin  (cytosol)
   Genes: WP_015021096.1 and WP_015021417.1

Thiamine metabolism
1. Thiaminase, EC 3.5.99.2
   H2O + Thiamin => 4-Amino-5-hydroxymethyl-2-methylpyrimidine + 4-Methyl-5-(2-hydroxyethyl)-thiazole + H+  (cytosol)

Tryptophan metabolism
1. Tryptophan transaminase, EC 2.6.1.27
   2-Oxoglutarate + L-Tryptophan <=> L-Glutamate + Indolepyruvate  (cytosol)
   Genes: WP_015021632.1 or WP_015022686.1